Cysteine and methionine metabolism in Aciduliprofundum boonei (strain DSM 19572 / T469)
Subsystem of Path2Models BMID000000141963, a genome-scale metabolic model of Aciduliprofundum boonei (strain DSM 19572 / T469). It holds 18 reactions and 22 genes.
The model assigns no subsystems; reactions are grouped by the KEGG pathway of their KEGG reaction, so a group may be only a fragment of its pathway. Arrows are two-way because the pipeline did not curate directions.

reaction | equation | compartment | EC | gene rule | PMID
5-Methylthio-5-deoxy-D-ribose-1-phosphate ketol-isomerase | S-methyl-5-thio-alpha-D-ribose 1-phosphate(2-) <-> S-methyl-5-thio-D-ribulose 1-phosphate(2-) | intracellular | 5.3.1.23 | mtnA [Aboo_1543] or MetaCyc_GJNL_341_MONOMER or MetaCyc_GJNL_1594_MONOMER | -
S-methyl-5'-thioadenosine:phosphate S-methyl-5-thio-alpha-D-ribosyl-transferase | adenine + S-methyl-5-thio-alpha-D-ribose 1-phosphate(2-) <-> 5'-S-methyl-5'-thioadenosine + phosphate | intracellular | 2.4.2.28 | ABOO_RS03525 [Aboo_0704] or MetaCyc_GJNL_723_MONOMER | -
S-adenosylmethioninamine:putrescine 3-aminopropyltransferase | H(+) + spermidine(3+) + 5'-S-methyl-5'-thioadenosine <-> putrescine + S-adenosylmethioninaminium | intracellular | 2.5.1.16 | speE [Aboo_0309] or MetaCyc_GJNL_319_MONOMER | -
S-adenosyl-L-methionine carboxy-lyase [(5-deoxy-5-adenosyl)(3-aminopropyl)methylsulfonium-forming] | H(+) + S-adenosyl-L-methionine <-> CO(2) + S-adenosylmethioninaminium | intracellular | 4.1.1.50 | speD [Aboo_0498] or MetaCyc_GJNL_515_MONOMER | -
S-adenosylmethioninamine:spermidine 3-aminopropyltransferase | H(+) + 5'-S-methyl-5'-thioadenosine + spermine(4+) <-> spermidine(3+) + S-adenosylmethioninaminium | intracellular | 2.5.1.16, 2.5.1.22 | speE [Aboo_0309] | -
ATP:L-methionine S-adenosyltransferase | H2O + ATP + L-methionine zwitterion <-> diphosphate(3-) + S-adenosyl-L-methionine + phosphate | intracellular | 2.5.1.6 | ABOO_RS06530 [Aboo_1293] or MetaCyc_GJNL_1335_MONOMER | -
S-Adenosyl-L-homocysteine hydrolase | S-adenosyl-L-homocysteine + H2O <-> homocysteine zwitterion + adenosine | intracellular | 3.3.1.1 | ABOO_RS07830 [Aboo_1547] or MetaCyc_GJNL_1598_MONOMER | -
5-Methyltetrahydrofolate:L-homocysteine S-methyltransferase | L-methionine zwitterion + (6S)-5,6,7,8-tetrahydrofolate <-> homocysteine zwitterion + 5-methyltetrahydrofolate(2-) | intracellular | 2.1.1.13, 2.1.1.14 | - | -
O3-acetyl-L-serine:hydrogen-sulfide 2-amino-2-carboxyethyltransferase | acetate + L-cysteine zwitterion <-> O-acetyl-L-serine zwitterion + hydrogen sulfide | intracellular | 2.5.1.47, 2.5.1.49, 2.5.1.65, 4.2.99.8 | ABOO_RS06365 [Aboo_1260] | -
L-Serine hydro-lyase | 2-aminoacrylic acid + H2O <-> L-serine | intracellular | 4.3.1.17 | sdaAA [Aboo_0198] or sdaAB [Aboo_0199] | -
L-cysteate:2-oxoglutarate aminotransferase | 2-oxoglutarate + L-cysteate(1-) <-> 3-sulfonatopyruvate(2-) + L-glutamate | intracellular | 2.6.1.1 | ABOO_RS02150 [Aboo_0426] or ABOO_RS02940 [Aboo_0585] | -
(R)-2-hydroxyacid:NAD+ oxidoreductase | H(+) + NADH(2-) + 3-sulfonatopyruvate(2-) <-> (R)-3-sulfolactate + NAD(+) | intracellular | 1.1.1.-, 1.1.1.272, 1.1.1.337 | ABOO_RS03010 [Aboo_0600] | -
(R)-2-hydroxyacid:NADP+ oxidoreductase | H(+) + 3-sulfonatopyruvate(2-) + NADPH <-> NADP(+) + (R)-3-sulfolactate | intracellular | 1.1.1.-, 1.1.1.272, 1.1.1.338 | ABOO_RS03010 [Aboo_0600] | -
3-sulfino-L-alanine:2-oxoglutarate aminotransferase | 2-oxoglutarate + 3-sulfino-L-alanine <-> 3-sulfinyl-pyruvate + L-glutamate | intracellular | 2.6.1.-, 2.6.1.1 | ABOO_RS02150 [Aboo_0426] or ABOO_RS02940 [Aboo_0585] | -
L-Cysteine:2-oxoglutarate aminotransferase | 2-oxoglutarate + L-cysteine zwitterion <-> 3-mercaptopyruvate + L-glutamate | intracellular | 2.6.1.1, 2.6.1.3 | ABOO_RS02150 [Aboo_0426] or ABOO_RS02940 [Aboo_0585] | -
L-cysteine:2-oxoglutarate aminotransferase | 2-oxoglutarate + L-cysteine zwitterion <-> 3-mercaptopyruvate + glutamate(1-) | intracellular | 2.6.1.1 | ABOO_RS02150 [Aboo_0426] or ABOO_RS02940 [Aboo_0585] | -
3-Sulfino-L-alanine 4-carboxy-lyase | H(+) + 3-sulfino-L-alanine <-> L-alanine zwitterion + sulfur dioxide | intracellular | 4.1.1.12 | ABOO_RS03110 [Aboo_0621] | -
ATP:L-aspartate 4-phosphotransferase | ATP + L-aspartate(1-) <-> 4-phosphonato-L-aspartic acid(2-) + ADP | intracellular | 2.7.2.4 | MetaCyc_GJNL_437_MONOMER or MetaCyc_GJNL_744_MONOMER | -